pyruvate fermentation to (R)-acetoin II in an organism or community that the file does not name
Subsystem of gapseq_com (YunliEricHsieh/IMIC), a genome-scale metabolic model of an organism or community that the file does not name. It holds 7 reactions and 13 genes.
The model file names no subsystems; reactions are grouped by the subsystem or pathway that their identifiers have in BiGG, VMH, KEGG or MetaCyc, so a group may be only a fragment of its pathway.

1. pyruvate:pyruvate acetaldehydetransferase (decarboxylating)
   H+-c0 + 2 Pyruvate-c0 → ALCTT-c0 + CO2-c0  (c 8)
   Genes: HLX50_21090

2. 2-Acetolactate pyruvate-lyase (carboxylating)
   ALCTT-c0 + TPP-c0 → 2-Hydroxyethyl-ThPP-c0 + Pyruvate-c0  (c 8)
   Genes: HLX50_09245

3. (S)-2-Aceto-2-hydroxybutanoate pyruvate-lyase (carboxylating)
   2-Oxobutyrate-c0 + 2-Hydroxyethyl-ThPP-c0 → TPP-c0 + 2-Aceto-2-hydroxybutanoate-c0  (c 8)
   Genes: HLX50_05355 or HLX50_09775 or HLX50_10420 or HLX50_18945 or HLX50_19225

4. pyruvate:thiamin diphosphate acetaldehydetransferase (decarboxylating)
   H+-c0 + Pyruvate-c0 + TPP-c0 → CO2-c0 + 2-Hydroxyethyl-ThPP-c0  (c 8)
   Genes: HLX50_21900

5. 2-Acetolactate pyruvate-lyase (carboxylating)
   2-Hydroxyethyl-ThPP-c0 + Pyruvate-c0 → ALCTT-c0 + TPP-c0  (c 8)
   Genes: HLX50_04205

6. (S)-2-Aceto-2-hydroxybutanoate pyruvate-lyase (carboxylating)
   TPP-c0 + 2-Aceto-2-hydroxybutanoate-c0 → 2-Oxobutyrate-c0 + 2-Hydroxyethyl-ThPP-c0  (c 8)
   Genes: HLX50_08530 or HLX50_11260 or HLX50_17800

7. pyruvate:2-oxobutanoate acetaldehydetransferase (decarboxylating)
   H+-c0 + 2-Oxobutyrate-c0 + Pyruvate-c0 → CO2-c0 + 2-Aceto-2-hydroxybutanoate-c0  (c 8)
   Genes: HLX50_02670

Genes: HLX50_21090, HLX50_21900, HLX50_09245, HLX50_05355, HLX50_09775, HLX50_10420, HLX50_18945, HLX50_19225, HLX50_02670, HLX50_04205, HLX50_08530, HLX50_11260, HLX50_17800